# Cardiolipin Biosynthesis CL(18:0/18:1(9Z)/18:1(9Z)/20:0) (SMP0081302, PW082318)

Organism: Arabidopsis thaliana
Category: Metabolic

## Description
Cardiolipin (CL) is an important component of the inner mitochondrial membrane, and it is essential for the optimal function of numerous enzymes that are involved in mitochondrial energy metabolism (Wikipedia). Cardiolipin biosynthesis occurs mainly in the mitochondria. All membrane-localized enzymes are coloured dark green in the image. First, dihydroxyacetone phosphate (or glycerone phosphate) from glycolysis is used by the chloroplastic enzyme glycerol-3-phosphate dehydrogenase [NAD(+)] to synthesize sn-glycerol 3-phosphate. Second, the mitochondrial enzyme glycerol-3-phosphate acyltransferase esterifies an acyl-group to the sn-1 position of sn-glycerol 3-phosphate to form 1-acyl-sn-glycerol 3-phosphate (lysophosphatidic acid or LPA). Third, the enzyme 1-acyl-sn-glycerol-3-phosphate acyltransferase converts LPA into phosphatidic acid (PA or 1,2-diacyl-sn-glycerol 3-phosphate) by esterifying an acyl-group to the sn-2 position of the glycerol backbone. PA is then transferred to the inner mitochondrial membrane to continue cardiolipin synthesis. Fourth, magnesium-dependent phosphatidate cytidylyltransferase catalyzes the conversion of PA into CDP-diacylglycerol. Fifth, CDP-diacylglycerol--glycerol-3-phosphate 3-phosphatidyltransferase synthesizes phosphatidylglycerophosphate (PGP). Sixth, phosphatidylglycerophosphatase and protein-tyrosine phosphatase dephosphorylates PGP to form phosphatidylglycerol (PG). Last, cardiolipin synthase catalyzes the synthesis of cardiolipin by transferring a phosphatidyl group from a second CDP-diacylglycerol to PG. It requires a divalent metal cation cofactor.

## Proteins
Cardiolipin synthase (CMP-forming), mitochondrial (CLS, Q93YW7); Phosphatidate cytidylyltransferase 1 (CDS1, O04928); 1-acyl-sn-glycerol-3-phosphate acyltransferase 3 (LPAT3, Q9SYC8); Putative dual specificity protein phosphatase DSP8 (AT2G35680, Q9ZQP1); glycerol-3-phosphate acyltransferase 1 (GPAT1, Q9SHJ5); CDP-diacylglycerol--glycerol-3-phosphate 3-phosphatidyltransferase 1, chloroplastic (PGP1, O80952); Glycerol-3-phosphate dehydrogenase [NAD(+)] 1, chloroplastic (DHAPRD, Q9SCX9)

## Metabolites
CDP-DG(18:0/18:1(9Z)); CDP-DG(18:1(9Z)/20:0); CL(18:0/18:1(9Z)/18:1(9Z)/20:0); Coenzyme A; Cytidine monophosphate; Cytidine triphosphate; Dihydroxyacetone phosphate; Glycerol 3-phosphate; Hydrogen Ion; LPA(18:0/0:0); NAD; NADH; Oleoyl-CoA; PA(18:0/18:1(9Z)); PG(18:0/18:1(9Z)); PGP(18:0/18:1(9Z)); Phosphate; Pyrophosphate; Stearoyl-CoA; Water

## Steps
1. NADH + Dihydroxyacetone phosphate + Hydrogen Ion => NAD + Glycerol 3-phosphate; enzyme: Glycerol-3-phosphate dehydrogenase [NAD(+)], chloroplastic (DHAPRD)
2. Stearoyl-CoA + Glycerol 3-phosphate => Coenzyme A + LPA(18:0/0:0); enzyme: glycerol-3-phosphate acyltransferase 1 (GPAT1)
3. LPA(18:0/0:0) + Oleoyl-CoA => Coenzyme A + PA(18:0/18:1(9Z)); enzyme: 1-acyl-sn-glycerol-3-phosphate acyltransferase 3 (LPAT3)
4. Transport: PA(18:0/18:1(9Z)) [Mitochondrial Outer Membrane] => PA(18:0/18:1(9Z)) [Mitochondrial Inner Membrane]
5. Cytidine triphosphate + PA(18:0/18:1(9Z)) => CDP-DG(18:0/18:1(9Z)) + Pyrophosphate; enzyme: Phosphatidate cytidylyltransferase 1 (CDS1); EC 2.7.7.41
6. CDP-DG(18:0/18:1(9Z)) + Glycerol 3-phosphate => Cytidine monophosphate + PGP(18:0/18:1(9Z)); enzyme: CDP-diacylglycerol--glycerol-3-phosphate 3-phosphatidyltransferase 1, chloroplastic (PGP1); EC 2.7.8.5
7. Water + PGP(18:0/18:1(9Z)) => PG(18:0/18:1(9Z)) + Phosphate; enzyme: Putative dual specificity protein phosphatase DSP8 (AT2G35680)
8. PG(18:0/18:1(9Z)) + CDP-DG(18:1(9Z)/20:0) => Cytidine monophosphate + CL(18:0/18:1(9Z)/18:1(9Z)/20:0); enzyme: Cardiolipin synthase (CMP-forming), mitochondrial (CLS)

## Linked pathways
Glycolysis via Dihydroxyacetone phosphate